EMBL GEMs Blautia hansenii DSM 20583: Membrane Lipid Metabolism
Organism: Blautia hansenii DSM 20583
8 reactions and 4 genes.
The model file names no subsystems; reactions are grouped by the subsystem or pathway that their identifiers have in BiGG, VMH, KEGG or MetaCyc, so a group may be only a fragment of its pathway.

1. Acetyl-CoA carboxylase, EC 6.4.1.2
   Acetyl-CoA + ATP + Bicarbonate => ADP + H+ + Malonyl-CoA + Phosphate  (cytosol)

2. Malonyl-CoA-ACP transacylase, EC 2.3.1.86
   Acyl carrier protein + Malonyl-CoA <=> CoA + Malonyl-[acyl-carrier protein]  (cytosol)
   Genes: fabD and acpP

3. Beta-ketoacyl-ACP synthase, EC 2.3.1.86
   Acetyl-ACP + H+ + Malonyl-[acyl-carrier protein] => Acyl carrier protein + Acetoacetyl-ACP + CO2  (cytosol)
   Genes: fabF or CGC63_RS05820

4. Acetyl-CoA ACP transacylase, EC 2.3.1.86
   Acyl carrier protein + Acetyl-CoA <=> Acetyl-ACP + CoA  (cytosol)
   Genes: fabF or CGC63_RS05820 or (acpP and CGC63_RS05820) or (CGC63_RS05820 and acpP)

5. Beta-ketoacyl-ACP synthase (2), EC 2.3.1.180
   Acetyl-CoA + H+ + Malonyl-[acyl-carrier protein] => Acetoacetyl-ACP + CO2 + CoA  (cytosol)
   Genes: fabF or CGC63_RS05820

6. Malonyl-ACP decarboxylase, EC 4.1.1.87
   H+ + Malonyl-[acyl-carrier protein] => Acetyl-ACP + CO2  (cytosol)
   Genes: fabF or CGC63_RS05820

7. Acyl-CoA dehydrogenase (octadecanoyl-CoA)
   FAD + Stearoyl-CoA (n-C18:0CoA) <=> FADH2 + Trans-Octadec-2-enoyl-CoA  (cytosol)

8. 3-cis-2-trans-enoyl-CoA isomerase, EC 5.3.3.8
   Octadecenoyl-CoA (n-C18:1CoA) <=> Trans-Octadec-2-enoyl-CoA  (cytosol)

Genes: fabF, CGC63_RS05820, acpP, fabD